M10_S153.asm1 (Gibbons-Lab/2023_cdiff_venturelli): Lipid Metabolism
Organism: an organism or community that the file does not name
5 reactions and 2 genes.
The model file names no subsystems; reactions are grouped by the subsystem or pathway that their identifiers have in BiGG, VMH, KEGG or MetaCyc, so a group may be only a fragment of its pathway.

reaction | equation | compartment | EC | gene rule | PMID
GPDDA1_1: Glycerophosphodiester phosphodiesterase (Glycerophosphocholine) | Sn-Glycero-3-phosphocholine + H2O → Choline + Glycerol 3-phosphate + H+ | extracellular space | - | M10_S153_k141_62_8 | -
GPDDA2_1: Glycerophosphodiester phosphodiesterase (Glycerophosphoethanolamine) | Glycerophosphoglycerol + H2O → Glycerol 3-phosphate + Glycerol + H+ | extracellular space | - | M10_S153_k141_62_8 | -
GPDDA3_1: Glycerophosphodiester phosphodiesterase (Glycerophosphoserine) | Glycerophosphoserine + H2O → Glycerol 3-phosphate + H+ + L-Serine | extracellular space | - | M10_S153_k141_62_8 | -
GPDDA4_1: Glycerophosphodiester phosphodiesterase (Glycerophosphoglycerol) | Glycerophosphoglycerol [extracellular space] + H2O [cytosol] → Glycerol 3-phosphate [cytosol] + Glycerol [cytosol] + H+ [cytosol] | several | - | M10_S153_k141_62_8 | -
NADDPp_1: NAD diphosphatase, peroxisomal | H2O + NAD+ ⇌ AMP + NMN + 2 H+ | cytosol | - | M10_S153_k141_50_131 | -

Genes: M10_S153_k141_62_8, M10_S153_k141_50_131